KBase model GCF_000185905.1: Citrate cycle (TCA cycle)
Organism: Mesorhizobium ciceri biovar biserrulae WSM1271
11 reactions and 14 genes.
The model file names no subsystems; reactions are grouped by the subsystem or pathway that their identifiers have in BiGG, VMH, KEGG or MetaCyc, so a group may be only a fragment of its pathway.

- NAD + L-Malate <=> NADH + Oxaloacetate + H+ in the cytosol. (S)-malate:NAD+ oxidoreductase (EC 1.1.1.299, 1.1.1.37), encoded by Mesci_0987 and Mesci_0321.
- H2O + Acetyl-CoA + Oxaloacetate => CoA + H+ + Citrate in the cytosol. acetyl-CoA:oxaloacetate C-acetyltransferase (thioester-hydrolysing) (EC 2.3.3.1, 2.3.3.16, 2.3.3.3), encoded by Mesci_1772 and Mesci_3969 and Mesci_1332.
- Citrate <=> H2O + cis-Aconitate in the cytosol. citrate hydro-lyase (cis-aconitate-forming) (EC 4.2.1.3, 4.2.1.4), encoded by Mesci_0969.
- Isocitrate <=> H2O + cis-Aconitate in the cytosol. isocitrate hydro-lyase (cis-aconitate-forming) (EC 4.2.1.3), encoded by Mesci_0969.
- ATP + CoA + Succinate <=> ADP + Phosphate + Succinyl-CoA in the cytosol. Succinate:CoA ligase (ADP-forming) (EC 6.2.1.5), encoded by Mesci_0990 and Mesci_0988.
- Succinyl-CoA + Dihydrolipoamide <=> CoA + S-Succinyldihydrolipoamide in the cytosol. succinyl-CoA:enzyme N6-(dihydrolipoyl)lysine S-succinyltransferase (EC 2.3.1.61), encoded by Mesci_0992.
- Lipoamide + 3-Carboxy-1-hydroxypropyl-ThPP <=> TPP + S-Succinyldihydrolipoamide in the cytosol. 3-Carboxy-1-hydroxypropyl-ThPP:lipoamde (EC 1.2.4.2), encoded by Mesci_0991.
- 2-Oxoglutarate + TPP + H+ => CO2 + 3-Carboxy-1-hydroxypropyl-ThPP in the cytosol. 2-Oxoglutarate:Thiamin diphosphate 2-oxidoreductase(decarboxylating (EC 1.2.4.2), encoded by Mesci_0991.
- L-Malate <=> H2O + Fumarate in the cytosol. (S)-malate hydro-lyase (fumarate-forming) (EC 4.2.1.2), encoded by (Mesci_5703 and Mesci_5684) or Mesci_4646.
- NADP + Isocitrate <=> NADPH + H+ + Oxalosuccinate in the cytosol. Isocitrate:NADP+ oxidoreductase (decarboxylating) (EC 1.1.1.42), encoded by Mesci_4376.
- H+ + Oxalosuccinate => CO2 + 2-Oxoglutarate in the cytosol. oxalosuccinate carboxy-lyase (2-oxoglutarate-forming) (EC 1.1.1.42, 4.1.1.-), encoded by Mesci_4376.